Becker2005 - Genome-scale metabolic network of Staphylococcus aureus (iSB619) (openCONTRABASS/CONTRABASS), a genome-scale metabolic model of Staphylococcus aureus subsp. aureus N315: subsystems with one or two reactions
The model file names no subsystems; reactions are grouped by the subsystem or pathway that their identifiers have in BiGG, VMH, KEGG or MetaCyc, so a group may be only a fragment of its pathway.

Lipid Metabolism
- (S)-3-Methyl-2-oxopentanoate + H+ + Lipoamide <-> S-(2-Methylbutanoyl)-dihydrolipoamide + CO2 in the cytosol. 3-Methyl-2-oxopentanoate:lipoamide oxidoreductase(decarboxylating and acceptor-2-methylpropanoylating) (EC 1.2.4.4), encoded by SA1348 and SA1347.

Galactose metabolism
- H2O + Lactose-6-phosphate -> D-Galactose 6-phosphate + D-Glucose in the cytosol. 6-phospho-beta-galactosidase, encoded by SA1991.
- D-Galactose 6-phosphate <-> D-Tagatose 6-phosphate in the cytosol. galactose-6-phosphate isomerase, encoded by SA1996 and SA1997.

Lipids
- NAD+ + Palmitoyl-CoA (n-C16:0CoA) -> H+ + trans-Hexadec-2-enoyl-CoA + NADH in the cytosol. acyl-CoA dehydrogenase (hexadecanoyl-CoA), encoded by SA2080.
- Acetyl-CoA + 17 H+ + 6 Malonyl-CoA + 12 NADPH -> 6 CO2 + 7 CoA + 5 H2O + 12 NADP+ + tetradecanoate (n-C14:0) in the cytosol. b-ketoacyl synthetase (n-C14:0) (EC 2.3.1.41), encoded by SA0842 and SA0843.

Vitamins & Cofactor Biosynthesis
- acyl carrier protein + H2O -> apoprotein + H+ + Pantetheine 4'-phosphate in the cytosol. [acyl-carrier-protein] phosphodiesterase (EC 3.1.4.14), encoded by SA0204.

Pyruvate Met
- Acetyl phosphate + H2O -> Acetate + H+ + Phosphate in the cytosol. acylphosphatase (2) (EC 3.6.1.7), encoded by SA1236.

Nucleotides
- dAMP + dATP <-> 2 dADP in the cytosol. adenylate kinase (d form), encoded by SA2027.

Amino Acid Metabolism
- L-Alanine + H2O + NAD+ -> H+ + NADH + Ammonium + Pyruvate in the cytosol. L-alanine dehydrogenase (EC 1.4.1.1), encoded by SA1272 or SA1531.
- N2-Acetyl-L-ornithine + L-Glutamate <-> N-Acetyl-L-glutamate + Ornithine in the cytosol. ornithine transacetylase (EC 2.3.1.35), encoded by SA0177.

Stickland Reaction
- 2-Oxoglutarate + D-Alanine <-> D-Glutamate + Pyruvate in the cytosol. D-alanine transaminase (EC 2.6.1.21), encoded by SA1571.

Peptidoglycan biosynthesis
- N-Acetyl-D-muramoyl-L-alanine + H2O -> N-Acetyl-D-muramoate + L-Alanine in the cytosol. N-acetylmuramoyl-L-alanine amidase (EC 3.5.1.28), encoded by SA2437 or SA1458 or SA2100 or SA0905.

Urea cycle/amino group metabolism
- L-Arginine + H2O -> Ornithine + Urea in the cytosol. arginase (EC 3.5.3.1), encoded by SA1968.

ARG transport
- L-Arginine [extraorganism] + Ornithine [cytosol] <-> L-Arginine [cytosol] + Ornithine [extraorganism]. arginine/ornithine antiporter, encoded by SA2426.

Biomass and maintenance functions
- ATP + H2O -> ADP + H+ + Phosphate in the cytosol. ATP maintenance requirement (EC 3.6.1.15, 3.6.1.3, 3.6.1.5), no gene assigned.

Biotin metabolism
- ATP + Biotin + H+ -> Biotinyl-5'-AMP + Diphosphate in the cytosol. biotin-[acetyl-CoA-carboxylase] ligase (EC 6.2.1.11, 6.3.4.10, 6.3.4.11), encoded by SA1289.

Glycine, serine and threonine metabolism
- Betaine aldehyde + H2O + NAD+ -> Glycine betaine + 2 H+ + NADH in the cytosol. betaine-aldehyde dehydrogenase (EC 1.2.1.8), encoded by SA2406.
- Glycine + H+ + Lipoylprotein -> S-Aminomethyldihydrolipoylprotein + CO2 in the cytosol. glycine-cleavage complex (EC 1.4.4.2), encoded by SA1366 and SA1365.

Alternate Carbon and Nitrogen source, Amines and Polyamines Metabolism
- Betaine aldehyde + H2O + NADP+ -> Glycine betaine + 2 H+ + NADPH in the cytosol. betaine-aldehyde dehydrogenase (EC 1.2.1.8), encoded by SA2406.

ROS Detoxification
- 2 Hydrogen peroxide -> 2 H2O + O2 in the cytosol. catalase (EC 1.11.1.21, 1.11.1.6), encoded by SA1170.
- 2 H+ + 2 Superoxide anion -> Hydrogen peroxide + O2 in the cytosol. superoxide dismutase (EC 1.15.1.1), encoded by SA1382 or SA0128.

Other Amino Acid Metabolism
- Choline + NAD+ -> Betaine aldehyde + H+ + NADH in the cytosol. choline dehydrogenase (EC 1.1.1, 1.1.1.1), encoded by SA2405.
- H+ + Ammonium hydroxide <-> H2O + Ammonium in the cytosol. NH4OH dissociation, no gene assigned.

Nucleotide Metabolism
- ATP + Ammonium + UTP -> ADP + CTP + 2 H+ + Phosphate in the cytosol. CTP synthase (NH3) (EC 6.3.4.2), encoded by SA1929.

Glycerolipid metabolism
- ATP + Dihydroxyacetone -> ADP + Dihydroxyacetone phosphate + H+ in the cytosol. dihydroxyacetone kinase (EC 2.7.1.29), encoded by SA0605.

Riboflavin metabolism
- GTP + 3 H2O -> 2,5-Diamino-6-hydroxy-4-(5'-phosphoribosylamino)-pyrimidine + Formate + 2 H+ + Diphosphate in the cytosol. GTP cyclohydrolase II, encoded by SA1587.
- 2,5-Diamino-6-hydroxy-4-(5'-phosphoribosylamino)-pyrimidine + H2O + H+ -> 5-Amino-6-(5'-phosphoribosylamino)uracil + Ammonium in the cytosol. diaminohydroxyphosphoribosylaminopyrimidine deaminase, encoded by SA1589.

Fatty acid activation
- ATP + CoA + Hexadecanoate (n-C16:0) <-> AMP + Palmitoyl-CoA (n-C16:0CoA) + Diphosphate in the cytosol. fatty-acid--CoA ligase (hexadecanoate) (EC 6.2.1.3), encoded by SA0226.

Heme synthesis
- L-Glutamate 1-semialdehyde -> 5-Amino-4-oxopentanoate in the cytosol. glutamate-1-semialdehyde aminotransferase, encoded by SA1491 or SA1681.

Teichoic acid biosynthesis
- CTP + Glycerol 3-phosphate + H+ -> CDPglycerol + Diphosphate in the cytosol. glycerol-3-phosphate cytidylyltransferase (EC 2.7.7.39), encoded by SA0597.
- all-trans-Hexaprenyl diphosphate + Isopentenyl diphosphate -> all-trans-Heptaprenyl diphosphate + Diphosphate in the cytosol. trans-hexaprenyltranstransferase (EC 2.5.1.-), encoded by SA1302.

One carbon pool by folate
- S-Aminomethyldihydrolipoylprotein + 5,6,7,8-Tetrahydrofolate -> Dihydrolipolprotein + 5,10-Methylenetetrahydrofolate + Ammonium in the cytosol. glycine cleavage complex (EC 2.1.2.10), encoded by SA1367 and SA0760.

Glyoxylate Metabolism
- ATP + (R)-Glycerate -> 3-Phospho-D-glycerate + ADP + H+ in the cytosol. glycerate kinase (EC 2.7.1.31), encoded by SA2220 or SA0697.

Glutathione metabolism
- 2 Reduced glutathione + Hydrogen peroxide <-> Oxidized glutathione + 2 H2O in the cytosol. glutathione peroxidase, encoded by SA2414 or SA1146.

Butanoate metabolism
- CO2 + H2O <-> H+ + Bicarbonate in the cytosol. HCO3 equilibration reaction (EC 4.2.1.1), encoded by SA2287.

Fatty acid elongation
- Acetyl-CoA + 20 H+ + 7 Malonyl-CoA + 14 NADPH -> 7 CO2 + 8 CoA + 6 H2O + Hexadecanoate (n-C16:0) + 14 NADP+ in the cytosol. b-ketoacyl synthetase (palmitate, n-C16:0) (EC 2.3.1.41, 2.3.1.85), encoded by SA0842 and SA0843.

Starch and sucrose metabolism
- H2O + Maltose -> 2 D-Glucose in the cytosol. alpha-glucosidase (EC 3.2.1.20), encoded by SA1338.

Oxidoreduction of electron transfer metabolites
- 4.5 H+ [cytosol] + NADH [cytosol] + Ubiquinone-8 [cytosol] -> 3.5 H+ [extraorganism] + NAD+ [cytosol] + Ubiquinol-8 [cytosol]. NADH dehydrogenase (ubiquinone-8 & 3.5 protons) (EC 1.6.5.3), encoded by SA0813 and SA1598 and SA0799 and SA0802 and SA0411 and SA0578.

Phenylalanine metabolism
- N-Benzoylglycine + H2O <-> Benzoate + Glycine in the cytosol. N-Benzoylglycine amidohydrolase (EC 3.5.1.32), encoded by SA1230.

Purine metabolism
- ATP + IDP <-> ADP + ITP in the cytosol. nucleoside-diphosphate kinase (ATP:IDP) (EC 2.7.4.6), encoded by SA1301.

Ubiquinone and other terpenoid-quinone biosynthesis
- O-Succinylbenzoyl-CoA <-> CoA + 1,4-Dihydroxy-2-naphthoate in the cytosol. naphthoate synthase (reversible), encoded by SA0898.

Nitrogen metabolism
- 4 H+ + 3 NADH + Nitrite -> H2O + 3 NAD+ + Ammonium hydroxide in the cytosol. nitrite reductase (NADH), encoded by SA2188 and SA2187.
- 4 H+ + 3 NADPH + Nitrite -> H2O + 3 NADP+ + Ammonium hydroxide in the cytosol. nitrite reductase (NADPH) (EC 1.7.1.4), encoded by SA2188 and SA2187.

ORN transport
- ATP [cytosol] + H2O [cytosol] + Ornithine [extraorganism] -> ADP [cytosol] + H+ [cytosol] + Ornithine [cytosol] + Phosphate [cytosol]. ornithine transport via ABC system (EC 3.6.3.21), encoded by SA2202 and SA2200 and SA2201.

Purine synthesis
- ATP + Glycine + 5-Phospho-beta-D-ribosylamine -> ADP + N1-(5-Phospho-D-ribosyl)glycinamide + H+ + Phosphate in the cytosol. phosphoribosylglycinamide synthetase, encoded by SA0926.
- 5-amino-1-(5-phospho-D-ribosyl)imidazole-4-carboxylate + L-Aspartate + ATP <-> (S)-2-[5-Amino-1-(5-phospho-D-ribosyl)imidazole-4-carboxamido]succinate + ADP + H+ + Phosphate in the cytosol. phosphoribosylaminoimidazolesuccinocarboxamide synthase, encoded by SA0918.

Phenylalanine, tyrosine and tryptophan biosynthesis
- N-(5-Phospho-D-ribosyl)anthranilate <-> 1-(2-Carboxyphenylamino)-1-deoxy-D-ribulose 5-phosphate in the cytosol. phosphoribosylanthranilate isomerase (EC 5.3.1.24), encoded by SA1203.

Tetrahydrobiopterin
- 2-Amino-4-hydroxy-6-(erythro-1,2,3-trihydroxypropyl)dihydropteridine triphosphate -> 6-Pyruvoyl-5,6,7,8-tetrahydropterin + Inorganic triphosphate in the cytosol. 6-pyruvoyltetrahydropterin synthase (EC 4.2.3.12), encoded by SA0666.

Aromatic Compounds Degradation, Nicotinic acid pathway
- H2O + Maleamate -> Maleate + Ammonium in the cytosol. Pyrazinamidase (EC 3.5.1.107), encoded by SA1734.

Raffinose Metabolism
- H2O + Raffinose -> D-Fructose + Melibiose in the cytosol. raffinose hydrolyzing enzyme (EC 3.2.1.26), encoded by SA1846.

Lipopolysaccharide biosynthesis
- Sedoheptulose 7-phosphate <-> D-Glycero-D-manno-heptose 7-phosphate in the cytosol. sedoheptulose 7-phosphate isomerase (reversible), encoded by SA0306.

Sterol Metabolism
- 2 Farnesyl diphosphate + H+ + NADPH -> NADP+ + 2 Diphosphate + Squalene in the cytosol. Squalene synthase (EC 2.5.1.21), encoded by SA2348.

Cell wall biosynthesis
- 2 H2O + UDP-N-acetyl-D-glucosamine -> N-Acetyl-D-glucosamine + 2 H+ + Phosphate + UMP in the cytosol. Tag O reaction for initiation of teichoic acid, no gene assigned.
- 30 H2O + 30 UDP-N-acetyl-D-galactosamine + 30 UDPglucose -> 60 H+ + minor teichoic acid (acetylgalactosamine glucose phosphate, n=30) + 30 UDP + 30 UMP in the cytosol. minor teichoic acid synthesis (n=30), encoded by SA0594 and SA0244 and (SA0595 or SA0243) and SA0597 and SA0593 and SA0596 and (SA0522 or SA0523) and SA0592.

Aminosugar metabolism
- H2O + UDP-N-acetyl-D-glucosamine <-> N-Acetyl-D-mannosamine + H+ + UDP in the cytosol. UDP-N-acetyl-D-glucosamine 2-epimerase (Hydrolysis) (EC 3.2.1.183, 5.1.3.14, 5.1.3.7), encoded by SA1913 or (SA0150 or SA0159).
- UDP-N-acetyl-D-glucosamine -> UDP-N-acetyl-D-galactosamine in the cytosol. UDP-N-acetylglucosamine 4-epimerase (EC 5.1.3.2, 5.1.3.7), no gene assigned.

Polyprenyl Metabolism
- all trans Decaprenyl diphosphate + Isopentenyl diphosphate -> Diphosphate + Undecaprenyl diphosphate in the cytosol. undecaprenyl-diphosphate synthase, encoded by SA1103.

Porphyrin and chlorophyll metabolism
- 4 H+ + Uroporphyrinogen I -> 4 CO2 + Coproporphyrinogen I in the cytosol. uroporphyrinogen decarboxylase (uroporphyrinogen I) (EC 4.1.1.37), encoded by SA1652.

UREA CYCLE
- H2O + 2 H+ + Urea -> CO2 + 2 Ammonium in the cytosol. urease (EC 3.5.1.5), encoded by SA2083 and SA2086 and SA2084 and SA2087 and SA2088 and SA2082 and SA2085.

Ubiquinone Biosynthesis
- 2-Octaprenyl-6-methoxy-1,4-benzoquinone + S-Adenosyl-L-methionine -> 2-Octaprenyl-3-methyl-6-methoxy-1,4-benzoquinone + S-Adenosyl-L-homocysteine + H+ in the cytosol. URFGTT (EC 2.1.1.163, 2.1.1.201), encoded by SA1303.